One subsystem of PS_utrecht_gapfilled_RCH2-TRHL (NJPBioInfoProjects/bf768_final_project_psimiae_database), a genome-scale metabolic model of an organism or community that the file does not name: 24 reactions and 10 genes.
The model file names no subsystems; reactions are grouped by the subsystem or pathway that their identifiers have in BiGG, VMH, KEGG or MetaCyc, so a group may be only a fragment of its pathway.

1. rxn04457
   5-Hydroxy-2-oxo-4-ureido-2,5-dihydro-1H-imidazole-5-carboxylate -> CO2 + (R)-Allantoin  (cytosol)

2. ATP diphosphate-lyase (cyclizing; 3',5'-cyclic-AMP-forming), EC 4.6.1.1
   ATP -> PPi + H+ + cAMP  (cytosol)
   Genes: PS417_27560 and PS417_08010 and PS417_27205

3. Urea amidohydrolase, EC 3.5.1.5
   H2O + 2 H+ + Urea -> CO2 + 2 NH3  (cytosol)
   Genes: PS417_02700 and PS417_02705 and PS417_02710 and PS417_02810

4. 2'-Deoxyguanosine 5'-diphosphate:oxidized-thioredoxin 2'-oxidoreductase, EC 1.17.4.1
   GDP + trdrd -> H2O + dGDP + trdox  (cytosol)
   Genes: PS417_25285 and PS417_27375 and PS417_12085

5. ATP:dGDP phosphotransferase, EC 2.7.4.6
   ATP + dGDP -> ADP + dGTP  (cytosol)

6. 2'-Deoxyadenosine 5'-triphosphate:oxydized-thioredoxin 2'-oxidoreductase, EC 1.17.4.2
   trdrd + ATP -> dATP + H2O + trdox  (cytosol)

7. ATP:GDP phosphotransferase, EC 2.7.4.6
   ATP + GDP -> GTP + ADP  (cytosol)

8. 3'-phosphoadenylyl-sulfate sulfohydrolase, EC 3.6.1.9, 3.6.2.2
   Sulfate + Adenosine 3-5-bisphosphate + 2 H+ -> H2O + 3-phosphoadenylylsulfate  (cytosol)

9. ATP:adenylylsulfate 3'-phosphotransferase, EC 2.7.1.25
   APS + ATP -> 3-phosphoadenylylsulfate + ADP + H+  (cytosol)

10. ATP:AMP phosphotransferase, EC 2.7.4.3
   H+ + ATP + AMP -> 2 ADP  (cytosol)

11. ADP-ribose ribophosphohydrolase, EC 3.6.1.13, 3.6.1.53, 3.6.1.-, 3.6.1.21
   ribose-5-phosphate + 2 H+ + AMP -> ADPribose + H2O  (cytosol)

12. Ribose-5-phosphate:ammonia ligase (ADP-forming), EC 6.3.4.7
   ribose-5-phosphate + ATP + NH3 -> H+ + 5-Phosphoribosylamine + Phosphate + ADP  (cytosol)

13. 5-Phospho-D-ribosylamine:glycine ligase (ADP-forming), EC 6.3.4.13
   Glycine + 5-Phosphoribosylamine + ATP -> GAR + Phosphate + ADP + H+  (cytosol)

14. 5'-Phosphoribosylformylglycinamide:L-glutamine amido-ligase (ADP-forming), EC 6.3.5.3
   N-Formyl-GAR + H2O + L-Glutamine + ATP -> ADP + 5'-Phosphoribosylformylglycinamidine + L-Glutamate + Phosphate + H+  (cytosol)

15. 2-(Formamido)-N1-(5-phosphoribosyl)acetamidine cyclo-ligase (ADP-forming), EC 6.3.3.1
   5'-Phosphoribosylformylglycinamidine + ATP -> ADP + Phosphate + H+ + AIR  (cytosol)

16. ATP:carbamate phosphotransferase, EC 2.7.2.2
   ATP + NH3 + CO2 -> 2 H+ + ADP + Carbamoylphosphate  (cytosol)

17. 1-(5-Phosphoribosyl)-5-amino-4-carboxyimidazole:L-aspartate ligase (ADP-forming), EC 6.3.2.6
   5'-Phosphoribosyl-4-carboxy-5-aminoimidazole + ATP + L-Aspartate -> ADP + Phosphate + SAICAR + H+  (cytosol)

18. 1-(5'-Phosphoribosyl)-5-amino-4-(N-succinocarboxamide)-imidazole AMP-lyase, EC 4.3.2.2
   SAICAR -> AICAR + H+ + Fumarate  (cytosol)

19. 5-formaminoimidazole-4-carboxamide-1-beta-D-ribofuranosyl 5'-monophosphate synthetase, EC 6.3.4.23, 6.3.4.-
   ATP + Formate + AICAR -> FAICAR + ADP + Phosphate  (cytosol)

20. IMP 1,2-hydrolase (decyclizing), EC 2.1.2.3, 3.5.4.10
   FAICAR -> H2O + IMP  (cytosol)

21. AMP aminohydrolase, EC 3.5.4.17, 3.5.4.6
   NH3 + IMP -> H+ + H2O + AMP  (cytosol)

22. inosine-5'-phosphate:NADP+ oxidoreductase (aminating), EC 1.7.1.7, 1.6.6.8
   NH3 + NADP + IMP -> GMP + NADPH + 2 H+  (cytosol)

23. ATP:GMP phosphotransferase, EC 2.7.4.8
   ATP + H+ + GMP -> ADP + GDP  (cytosol)

24. 10-Formyltetrahydrofolate:5'-phosphoribosyl-5-amino-4-imidazolecarboxamide formyltransferase, EC 2.1.2.3
   10-Formyltetrahydrofolate + AICAR -> FAICAR + Tetrahydrofolate  (cytosol)

Subsystem: Purine metabolism